626929.0 (lanl/friendlyNets): Pyruvate metabolism
Organism: Bacteroides clarus
5 reactions and 5 genes.
The model file names no subsystems; reactions are grouped by the subsystem or pathway that their identifiers have in BiGG, VMH, KEGG or MetaCyc, so a group may be only a fragment of its pathway.

1. (R)-Lactate:NAD+ oxidoreductase (rxn00500_c0), EC 1.1.1.28
   NAD + D-Lactate ⇌ NADH + Pyruvate + H+  (cytosol)
   Genes: WP_009121577.1

2. ATP:pyruvate,phosphate phosphotransferase (rxn00151_c0), EC 2.7.9.1
   ATP + Phosphate + Pyruvate → PPi + AMP + Phosphoenolpyruvate + 2 H+  (cytosol)
   Genes: WP_118045726.1

3. (S)-Malate:NADP+ oxidoreductase(oxaloacetate-decarboxylating) (rxn00161_c0), EC 1.1.1.40
   NADP + L-Malate → NADPH + CO2 + Pyruvate  (cytosol)
   Genes: WP_118046267.1

4. Acetyl-CoA:formate C-acetyltransferase (rxn00157_c0), EC 2.3.1.54
   Acetyl-CoA + Formate → CoA + Pyruvate  (cytosol)
   Genes: pflB [WP_022219639.1]

5. (R)-S-Lactoylglutathione methylglyoxal-lyase (isomerizing) (rxn01834_c0), EC 4.4.1.5
   (R)-S-Lactoylglutathione ⇌ GSH + 2-Oxopropanal  (cytosol)
   Genes: WP_009121573.1